Pentose and glucuronate interconversions in Listeria monocytogenes ATCC 19117
Subsystem of Path2Models BMID000000142525, a genome-scale metabolic model of Listeria monocytogenes ATCC 19117. It holds 6 reactions and 9 genes.
The model assigns no subsystems; reactions are grouped by the KEGG pathway of their KEGG reaction, so a group may be only a fragment of its pathway. Arrows are two-way because the pipeline did not curate directions.

1. D-Ribulose-5-phosphate 3-epimerase (MNXR4653_i), EC 5.1.3.1
   D-xylulose 5-phosphate(2-) <-> D-ribulose 5-phosphate(2-)  (intracellular)
   Genes: LMOATCC19117_0528 or LMOATCC19117_0534 or LMOATCC19117_1835 or LMOATCC19117_2669 or LMOATCC19117_2671
   KEGG R01529

2. D-Ribitol-5-phosphate:NAD+ 2-oxidoreductase (MNXR14841_i), EC 1.1.1.137
   H(+) + NADH(2-) + D-ribulose 5-phosphate(2-) <-> D-ribitol 5-phosphate(2-) + NAD(+)  (intracellular)
   Genes: LMOATCC19117_1103
   KEGG R01524

3. D-Ribitol-5-phosphate:NADP+ 2-oxidoreductase (MNXR6842_i), EC 1.1.1.137
   H(+) + D-ribulose 5-phosphate(2-) + NADPH <-> D-ribitol 5-phosphate(2-) + NADP(+)  (intracellular)
   Genes: LMOATCC19117_1103
   KEGG R01525

4. UTP:alpha-D-glucose-1-phosphate uridylyltransferase (MNXR37123_i), EC 2.7.7.9
   H(+) + diphosphate(3-) + UDP-D-glucose(2-) <-> H(+) + UTP (3-) + alpha-D-glucose 1-phosphate(2-)  (intracellular)
   Genes: LMOATCC19117_1101
   KEGG R00289

5. ATP:L-xylulose 1-phosphotransferase (MNXR59298_i), EC 2.7.1.5
   ATP + L-Xylulose <-> ADP + L-Xylulose 1-phosphate  (intracellular)
   Genes: LMOATCC19117_2860
   KEGG R01902

6. L-xylulose 1-phosphate glycolaldehyde-lyase (glycerone-phosphate-forming) (MNXR59283_i), EC 4.1.2.19
   H(+) + glycolaldehyde + glycerone phosphate <-> L-Xylulose 1-phosphate  (intracellular)
   Genes: LMOATCC19117_2858
   KEGG R01785

Genes: LMOATCC19117_0528, LMOATCC19117_0534, LMOATCC19117_1835, LMOATCC19117_2669, LMOATCC19117_2671, LMOATCC19117_1103, LMOATCC19117_1101, LMOATCC19117_2860, LMOATCC19117_2858